Pathway: RNA degradation - Winogradskyella sp. J14-2
KEGG pathway wij03018
Organism: Winogradskyella sp. J14-2 (Prokaryotes > Bacteria > Bacteroidota > Winogradskyella)
Projected from a reference pathway through KEGG orthologs, so not all of it need apply to this organism.
Class: Genetic Information Processing > Folding, sorting and degradation

Genes:
- BWZ20_12275: phosphopyruvate hydratase [K01689; EC 4.2.1.11]
- BWZ20_06200: polyribonucleotide nucleotidyltransferase [K00962; EC 2.7.7.8]
- BWZ20_03260: DEAD/DEAH box helicase [K11927; EC 5.6.2.7]
- BWZ20_09065: ribonuclease R [K12573; EC 3.1.13.1]
- BWZ20_14235: ATP-dependent RNA helicase [K05592; EC 5.6.2.7]
- BWZ20_04085: DNA helicase RecQ [K03654; EC 5.6.2.4]
- BWZ20_14455: recombinase RecQ [K03654; EC 5.6.2.4]
- BWZ20_12590: transcription termination factor Rho [K03628]
- BWZ20_01085: ribonuclease Y [K18682; EC 3.1.-.-]
- BWZ20_02830: 6-phosphofructokinase [K00850; EC 2.7.1.11]
- BWZ20_03150: molecular chaperone DnaK [K04043]
- BWZ20_05675: chaperonin GroL [K04077; EC 5.6.1.7]
- BWZ20_01320: polyphosphate kinase 1 [K00937; EC 2.7.4.1]
- BWZ20_13105: tRNA nucleotidyltransferase [K00970; EC 2.7.7.19]
